A KEGG organism pathway
Organism: Chitinophaga sp. XS-30 (Prokaryotes > Bacteria > Bacteroidota > Chitinophaga)
Derived from the reference map by orthology, which does not show that the pathway is active here.

Reaction sequence 1:
Step 1: Propanoyl-CoA => (S)-Methylmalonyl-CoA. ATP + Propanoyl-CoA + HCO3- <=> ADP + Orthophosphate + (S)-Methylmalonyl-CoA (R01859, EC 6.4.1.3). Catalysed by propionyl-CoA carboxylase beta subunit: FW415_11485.
Step 2: (S)-Methylmalonyl-CoA <=> (R)-Methylmalonyl-CoA. (R)-Methylmalonyl-CoA <=> (S)-Methylmalonyl-CoA (R02765, EC 5.1.99.1). Catalysed by methylmalonyl-CoA/ethylmalonyl-CoA epimerase: mce (FW415_06355).
Step 3: (R)-Methylmalonyl-CoA <=> Succinyl-CoA (R00833, EC 5.4.99.2). Catalysed by methylmalonyl-CoA mutase, N-terminal domain: FW415_12720; methylmalonyl-CoA mutase, C-terminal domain: FW415_06295.

Further reactions:
- Propenoyl-CoA <=> 3-Hydroxypropionyl-CoA. 3-Hydroxypropionyl-CoA <=> Propenoyl-CoA + H2O (R03045, EC 4.2.1.17). Catalysed by enoyl-CoA hydratase: FW415_12535.
- (Z)-But-2-ene-1,2,3-tricarboxylate <=> (2S,3R)-3-Hydroxybutane-1,2,3-tricarboxylate. (2S,3R)-3-Hydroxybutane-1,2,3-tricarboxylate <=> (Z)-But-2-ene-1,2,3-tricarboxylate + H2O (R04425, EC 4.2.1.99). Catalysed by aconitate hydratase A / 2-methylisocitrate dehydratase: FW415_09855.
- Propanoyl-CoA <=> Propionyladenylate. Propionyladenylate + CoA <=> AMP + Propanoyl-CoA (R00926, EC 6.2.1.1). Catalysed by acetyl-CoA synthetase: acs (FW415_05050).
- Propionyladenylate <=> Propanoate. ATP + Propanoate <=> Diphosphate + Propionyladenylate (R01354, EC 6.2.1.1). Catalysed by acetyl-CoA synthetase: acs.
- Thiamin diphosphate + 2-Oxobutanoate => 2-(alpha-Hydroxypropyl)thiamine diphosphate. 2-Oxobutanoate + Thiamin diphosphate <=> 2-(alpha-Hydroxypropyl)thiamine diphosphate + CO2 (R10996, EC 1.2.4.4). Catalysed by 2-oxoisovalerate dehydrogenase E1 component: FW415_23190.
- 2-(alpha-Hydroxypropyl)thiamine diphosphate + Enzyme N6-(lipoyl)lysine <=> Enzyme N6-(S-propyldihydrolipoyl)lysine + Thiamin diphosphate (R10997, EC 1.2.4.4). Catalysed by 2-oxoisovalerate dehydrogenase E1 component: FW415_23190.
- Enzyme N6-(dihydrolipoyl)lysine => Enzyme N6-(lipoyl)lysine. Enzyme N6-(dihydrolipoyl)lysine + NAD+ <=> Enzyme N6-(lipoyl)lysine + NADH + H+ (R07618, EC 1.8.1.4). Catalysed by dihydrolipoyl dehydrogenase: lpdA (FW415_12670).
- Acetyl-CoA => Malonyl-CoA. ATP + Acetyl-CoA + HCO3- <=> ADP + Orthophosphate + Malonyl-CoA (R00742, EC 6.4.1.2). Catalysed by acetyl-CoA carboxylase, biotin carboxylase subunit: accC (FW415_22410), accC (FW415_23325); acetyl-CoA carboxylase carboxyl transferase subunit alpha: FW415_08710; acetyl-CoA carboxylase carboxyl transferase subunit beta: FW415_17830; acetyl-CoA carboxylase biotin carboxyl carrier protein: accB (FW415_22415).
- Succinate <=> Succinyl-CoA. ATP + Succinate + CoA <=> ADP + Orthophosphate + Succinyl-CoA (R00405, EC 6.2.1.5). Catalysed by succinyl-CoA synthetase alpha subunit: sucD (FW415_00830); succinyl-CoA synthetase beta subunit: sucC (FW415_08940).
- Glycerone phosphate => Methylglyoxal. Glycerone phosphate <=> Methylglyoxal + Orthophosphate (R01016, EC 4.2.3.3). Catalysed by methylglyoxal synthase: FW415_04430.

The pathway described above: Propanoate metabolism - Chitinophaga sp. XS-30
KEGG pathway chit00640
Class: Metabolism > Carbohydrate metabolism
